AGORA2 Pseudomonas stutzeri T13: Fructose and mannose metabolism
Organism: Pseudomonas stutzeri T13
7 reactions and 6 genes.
Reactions are grouped by the subsystem they have in other AGORA2 strains.

1. D-Fructose 1-Phosphate D-Glyceraldehyde-3-Phosphate-Lyase (FBA2), EC 4.1.2.13
   D-Fructose 1-phosphate ⇌ Dihydroxyacetone phosphate + D-Glyceraldehyde  (cytoplasm)
   Genes: B319_RS0102440

2. Mannose-1-Phosphate Guanylyltransferase (GDP) (MAN1PT2), EC 2.7.7.22
   GDP + H+ + D-Mannose 1-phosphate → GDP-alpha-D-mannose(2-) + phosphate  (cytoplasm)
   Genes: B319_RS0118835

3. D-mannitol dehydrogenase (MANAD_D), EC 1.1.1.67, 1.1.1.11
   D-Mannitol + NAD+ ⇌ D-Fructose + H+ + NADH  (cytoplasm)
   Genes: B319_RS0110795

4. Hexokinase (D-Fructose:ATP) (HEX7), EC 2.7.1.1, 2.7.1.4
   ATP + D-Fructose → ADP + D-Fructose 6-phosphate + H+  (cytoplasm)
   Genes: B319_RS0110765

5. D-Fructose-6-phosphate D-erythrose-4-phosphate-lyase (F6PE4PL), EC 4.1.2.22
   D-Fructose 6-phosphate + phosphate → Acetyl phosphate + D-Erythrose 4-phosphate + H2O  (cytoplasm)
   Genes: B319_RS0117320

6. Mannose-6-Phosphate Isomerase (MAN6PI), EC 5.3.1.8
   D-Mannose 6-phosphate ⇌ D-Fructose 6-phosphate  (cytoplasm)
   Genes: B319_RS0118835

7. Phosphomannomutase (PMANM), EC 5.4.2.8
   D-Mannose 1-phosphate ⇌ D-Mannose 6-phosphate  (cytoplasm)
   Genes: B319_RS0104610

Genes: B319_RS0117320, B319_RS0102440, B319_RS0110765, B319_RS0118835, B319_RS0110795, B319_RS0104610